One subsystem of 1357994.3 (emmamglass/PATHGENN), a genome-scale metabolic model of Campylobacter jejuni subsp. jejuni 00-2425: 4 reactions and 5 genes.
The model file names no subsystems; reactions are grouped by the subsystem or pathway that their identifiers have in BiGG, VMH, KEGG or MetaCyc, so a group may be only a fragment of its pathway.
The model names genes by KEGG entries, such as cspf:CSF_1180. These are probably homologs, not this organism's own genes.

reaction | equation | compartment | EC | gene rule | PMID
Myo-Inositol-1(Or 4)-Monophosphatase | Inositol 3-phosphate + H2O → Phosphate + L-Inositol | cytosol | 3.1.3.25 | cje:Cj0128c | -
myo-Inositol:NAD+ 2-oxidoreductase | L-Inositol + NAD ⇌ 2-Inosose + NADH + H+ | cytosol | 1.1.1.18 | cspf:CSF_1180 or bgg:CFK41_17190 | -
Dtdp-Glucose 4,6-Dehydratase | dTDPglucose → H2O + dTDP-4-oxo-6-deoxy-D-glucose | cytosol | 4.2.1.46 | tcx:Tcr_1462 | -
dTDP-4-dehydro-6-deoxy-D-glucose 3,5-epimerase | dTDP-4-oxo-6-deoxy-D-glucose ⇌ dTDP-4-oxo-L-rhamnose | cytosol | 5.1.3.13 | cje:Cj1430c | -

Genes: cspf:CSF_1180, bgg:CFK41_17190, cje:Cj0128c, cje:Cj1430c, tcx:Tcr_1462

Subsystem: Streptomycin biosynthesis